# Metabolic pathways - Carya illinoinensis (pecan) (part 10 of 13)
KEGG pathway cill01100
Organism: Carya illinoinensis (pecan) (Eukaryotes > Plants > Eudicots > Walnut family)
Genes are placed on KEGG's reference pathway by orthology. The organism may not use every step.

Further reactions:
  Protoporphyrin <=> Magnesium protoporphyrin. ATP + Protoporphyrin + Magnesium cation + H2O <=> ADP + Orthophosphate + Magnesium protoporphyrin + 2 H+ (R03877, EC 6.6.1.1). Catalysed by magnesium chelatase subunit H: 122278984; magnesium chelatase subunit D: 122291745; magnesium chelatase subunit I: 122276160, 122279600.
  Magnesium protoporphyrin <=> Magnesium protoporphyrin monomethyl ester. S-Adenosyl-L-methionine + Magnesium protoporphyrin <=> S-Adenosyl-L-homocysteine + Magnesium protoporphyrin monomethyl ester (R04237, EC 2.1.1.11). Catalysed by magnesium-protoporphyrin O-methyltransferase: 122290378.
  Links NADPH + Magnesium protoporphyrin monomethyl ester and NADP+ + Divinylprotochlorophyllide. Magnesium protoporphyrin monomethyl ester + 3 NADPH + 3 H+ + 3 Oxygen <=> Divinylprotochlorophyllide + 3 NADP+ + 5 H2O (R10068, EC 1.14.13.81). Catalysed by magnesium-protoporphyrin IX monomethyl ester (oxidative) cyclase: 122276652.
  Protochlorophyllide <=> Chlorophyllide. Chlorophyllide + NADP+ <=> Protochlorophyllide + NADPH + H+ (R03845, EC 1.3.1.33). Catalysed by protochlorophyllide reductase: 122282715, 122303970.
  Chlorophyllide <=> Chlorophyll a. Chlorophyll a + H2O <=> Chlorophyllide + Phytol (R05618, EC 3.1.1.14). Catalysed by chlorophyllase: 122278211, 122300769.
  Chlorophyllide <=> Chlorophyll a. Chlorophyllide + Phytyl diphosphate <=> Chlorophyll a + Diphosphate (R06284, EC 2.5.1.62). Catalysed by chlorophyll/bacteriochlorophyll a synthase: 122277210, 122278081.
  Chlorophyllide <=> 7(1)-Hydroxychlorophyllide a. Chlorophyllide + Oxygen + NADPH + H+ <=> 7(1)-Hydroxychlorophyllide a + H2O + NADP+ (R08203, EC 1.14.13.122). Catalysed by chlorophyllide a oxygenase: 122311221, 122313307.
  7(1)-Hydroxychlorophyllide a <=> Chlorophyllide b. 7(1)-Hydroxychlorophyllide a + Oxygen + NADPH + H+ <=> Chlorophyllide b + 2 H2O + NADP+ (R08204, EC 1.14.13.122). Catalysed by chlorophyllide a oxygenase: 122311221, 122313307.
  7(1)-Hydroxychlorophyllide a <=> Chlorophyllide b. 7(1)-Hydroxychlorophyllide a + NAD+ <=> Chlorophyllide b + NADH + H+ (R08914, EC 1.1.1.294). Catalysed by chlorophyll(ide) b reductase: 122292453, 122305012, 122308282.
  7(1)-Hydroxychlorophyllide a <=> Chlorophyllide b. 7(1)-Hydroxychlorophyllide a + NADP+ <=> Chlorophyllide b + NADPH + H+ (R08915, EC 1.1.1.294). Catalysed by chlorophyll(ide) b reductase: 122292453, 122305012, 122308282.
  Divinylprotochlorophyllide <=> Protochlorophyllide. Divinylprotochlorophyllide + NADPH + H+ <=> Protochlorophyllide + NADP+ (R06896, EC 1.3.1.75). Catalysed by divinyl chlorophyllide a 8-vinyl-reductase: 122300457.
  Heme <=> Heme O. Heme + H2O + trans,trans-Farnesyl diphosphate <=> Heme O + Diphosphate (R07411, EC 2.5.1.141). Catalysed by heme o synthase: 122291934.
  Heme O <=> Heme A. Heme O + H2O + 2 Acceptor <=> Heme A + 2 Reduced acceptor (R07412, EC 1.17.99.9). Catalysed by heme a synthase: 122297673.
  Heme <=> Biliverdin. Heme + 6 Reduced ferredoxin + 3 Oxygen + 6 H+ <=> Biliverdin + Fe2+ + CO + 6 Oxidized ferredoxin + 3 H2O (R11579, EC 1.14.15.20). Catalysed by heme oxygenase (biliverdin-producing, ferredoxin): 122305133.
  L-Proline <=> Hydroxyproline. L-Proline + 2-Oxoglutarate + Oxygen <=> Hydroxyproline + Succinate + CO2 (R01252, EC 1.14.11.2). Catalysed by prolyl 4-hydroxylase: 122274751, 122300204, 122300480, 122302508, 122304685, 122308410, 122309793, 122314922, 122316085, 122317399.
  Hydroxyproline <=> L-1-Pyrroline-3-hydroxy-5-carboxylate. Hydroxyproline + NAD+ <=> L-1-Pyrroline-3-hydroxy-5-carboxylate + NADH + H+ (R03291, EC 1.5.1.2). Catalysed by pyrroline-5-carboxylate reductase: 122276665.
  Hydroxyproline <=> L-1-Pyrroline-3-hydroxy-5-carboxylate. Hydroxyproline + NADP+ <=> L-1-Pyrroline-3-hydroxy-5-carboxylate + NADPH + H+ (R03293, EC 1.5.1.2). Catalysed by pyrroline-5-carboxylate reductase: 122276665.
  alpha-D-Ribose 1-phosphate <=> D-Ribose 5-phosphate (R01057, EC 5.4.2.2). Catalysed by phosphoglucomutase: 122303178, 122309175.
  UMP <=> UTP. UTP + H2O <=> UMP + Diphosphate (R00662, EC 3.6.1.9). Catalysed by ectonucleotide pyrophosphatase/phosphodiesterase family member 1/3: 122304374.
  UMP <=> Uridine. UMP + H2O <=> Uridine + Orthophosphate (R00963, EC 3.1.3.5). Catalysed by 5'/3'-nucleotidase: 122275234, 122281228, 122300944, 122304345.
  UMP <=> Uracil. UMP + Diphosphate <=> Uracil + 5-Phospho-alpha-D-ribose 1-diphosphate (R00966, EC 2.4.2.9). Catalysed by uracil phosphoribosyltransferase: 122277319, 122278160.
  UMP <=> Uridine. UTP + Uridine <=> UDP + UMP (R00967). Catalysed by uridine kinase: 122280564, 122282588, 122289192, 122290035, 122296471, 122299505, 122302734, 122309326, 122314382.
  UMP <=> Uridine. GTP + Uridine <=> GDP + UMP (R00968, EC 2.7.1.48). Catalysed by uridine kinase: 122280564, 122282588, 122289192, 122290035, 122296471, 122299505, 122302734, 122309326, 122314382.
  UMP <=> Uridine. ITP + Uridine <=> IDP + UMP (R00970). Catalysed by uridine kinase: 122280564, 122282588, 122289192, 122290035, 122296471, 122299505, 122302734, 122309326, 122314382.
  UMP <=> Uridine. dGTP + Uridine <=> dGDP + UMP (R01880). Catalysed by uridine kinase: 122280564, 122282588, 122289192, 122290035, 122296471, 122299505, 122302734, 122309326, 122314382.
  UMP <=> Uridine. dTTP + Uridine <=> dTDP + UMP (R02097). Catalysed by uridine kinase: 122280564, 122282588, 122289192, 122290035, 122296471, 122299505, 122302734, 122309326, 122314382.
  UMP <=> Uridine. dCTP + Uridine <=> dCDP + UMP (R02327). Catalysed by uridine kinase: 122280564, 122282588, 122289192, 122290035, 122296471, 122299505, 122302734, 122309326, 122314382.
  UMP <=> Uridine. dUTP + Uridine <=> dUDP + UMP (R02332). Catalysed by uridine kinase: 122280564, 122282588, 122289192, 122290035, 122296471, 122299505, 122302734, 122309326, 122314382.
  Riboflavin <=> FMN. FMN + H2O <=> Riboflavin + Orthophosphate (R00548, EC 3.1.3.102, 3.1.3.2). Catalysed by tartrate-resistant acid phosphatase type 5: 122295589, 122296523, 122299372, 122312364, 122313777; FMN hydrolase / 5-amino-6-(5-phospho-D-ribitylamino)uracil phosphatase: 122319148; riboflavin kinase / FMN hydrolase: 122276179, 122306610.
  FAD <=> FMN. FAD + H2O <=> AMP + FMN (R00160, EC 3.6.1.18, 3.6.1.9). Catalysed by ectonucleotide pyrophosphatase/phosphodiesterase family member 1/3: 122304374; ADP-ribose/FAD diphosphatase: 122277555.
  Thiamin diphosphate <=> Thiamin monophosphate. Thiamin diphosphate + H2O <=> Thiamin monophosphate + Orthophosphate (R00615, EC 3.6.1.15, 3.6.1.-). Catalysed by nucleoside-triphosphatase: 122317892; ribosome biogenesis GTPase / thiamine phosphate phosphatase: 122310652.
  Thiamin diphosphate <=> Thiamin triphosphate. Thiamin diphosphate + ADP <=> Thiamin triphosphate + AMP (R11319, EC 2.7.4.3). Catalysed by adenylate kinase: 122279846, 122282997, 122289679, 122289879, 122289883, 122299464, 122301345, 122302856, 122310477, 122317222.
  1-Phosphatidyl-D-myo-inositol <=> Inositol 1-phosphate. 1-Phosphatidyl-D-myo-inositol + H2O <=> Inositol 1-phosphate + 1,2-Diacyl-sn-glycerol (R03332, EC 3.1.4.3). Catalysed by phospholipase C: 122280807, 122290337, 122291821, 122292782, 122294485, 122314273.
  Inositol 1-phosphate <=> myo-Inositol. Inositol 1-phosphate + H2O <=> myo-Inositol + Orthophosphate (R01185, EC 3.1.3.25). Catalysed by myo-inositol-1(or 4)-monophosphatase: 122277799; inositol-phosphate phosphatase / L-galactose 1-phosphate phosphatase: 122275989, 122279679; inositol-phosphate phosphatase / L-galactose 1-phosphate phosphatase / histidinol-phosphatase: 122314369.
  myo-Inositol + CDP-diacylglycerol <=> 1-Phosphatidyl-D-myo-inositol. CDP-diacylglycerol + myo-Inositol <=> CMP + 1-Phosphatidyl-D-myo-inositol (R01802, EC 2.7.8.11). Catalysed by CDP-diacylglycerol--inositol 3-phosphatidyltransferase: 122310610, 122314357.
  1-Phosphatidyl-D-myo-inositol <=> 1-Phosphatidyl-1D-myo-inositol 3-phosphate. ATP + 1-Phosphatidyl-D-myo-inositol <=> ADP + 1-Phosphatidyl-1D-myo-inositol 3-phosphate (R03362, EC 2.7.1.137). Catalysed by phosphatidylinositol 3-kinase: 122313246.
  1-Phosphatidyl-D-myo-inositol <=> 1-Phosphatidyl-1D-myo-inositol 3-phosphate. 1-Phosphatidyl-1D-myo-inositol 3-phosphate + H2O <=> 1-Phosphatidyl-D-myo-inositol + Orthophosphate (R03363, EC 3.1.3.67). Catalysed by phosphatidylinositol-3,4,5-trisphosphate 3-phosphatase and dual-specificity protein phosphatase PTEN: 122305126, 122305621, 122310748, 122313342.
  1-Phosphatidyl-D-myo-inositol <=> 1-Phosphatidyl-1D-myo-inositol 4-phosphate. 1-Phosphatidyl-1D-myo-inositol 4-phosphate + H2O <=> 1-Phosphatidyl-D-myo-inositol + Orthophosphate (R11680, EC 3.1.3.-). Catalysed by phosphatidylinositol 4-phosphatase: 122279744, 122317771.
  (GlcN)1 (Ino(acyl)-P)1 (Man)4 (EtN)1 (P)1 <=> (GlcN)1 (Ino(acyl)-P)1 (Man)4 (EtN)2 (P)2. Phosphatidylethanolamine + G00140 <=> 1,2-Diacyl-sn-glycerol + G00141 (R05923, EC 2.7.-.-). Catalysed by GPI ethanolamine phosphate transferase 2/3 subunit F: 122301200, 122310977; GPI ethanolamine phosphate transferase 3 subunit O: 122308366.
  (GlcN)1 (Ino(acyl)-P)1 (Man)4 (EtN)2 (P)2 <=> (GlcN)1 (Ino(acyl)-P)1 (Man)4 (EtN)3 (P)3. Phosphatidylethanolamine + G00141 <=> 1,2-Diacyl-sn-glycerol + G00151 (R05924, EC 2.7.-.-). Catalysed by GPI ethanolamine phosphate transferase 2/3 subunit F: 122301200, 122310977; ethanolamine phosphate transferase 2 subunit G: 122315553.
  Menaquinone <=> Menaquinol. Menaquinone + H+ + NADH <=> Menaquinol + NAD+ (R02964, EC 1.6.5.2). Catalysed by NAD(P)H dehydrogenase (quinone): 122281933, 122289502, 122290124, 122291342, 122296866, 122307236, 122309489.
  2-Polyprenyl-6-methoxyphenol <=> 2-Polyprenyl-6-methoxy-1,4-benzoquinone. 2-Polyprenyl-6-methoxyphenol + Oxygen <=> 2-Polyprenyl-6-methoxy-1,4-benzoquinone + H2O (R08773, EC 1.14.13.-). Catalysed by 4-hydroxy-3-polyprenylbenzoate 5-hydroxylase / 2-methoxy-6-polyprenylphenol 4-hydroxylase: 122300291.
  2-Polyprenyl-6-methoxy-1,4-benzoquinone <=> 2-Polyprenyl-3-methyl-6-methoxy-1,4-benzoquinone. 2-Polyprenyl-6-methoxy-1,4-benzoquinone + S-Adenosyl-L-methionine <=> 2-Polyprenyl-3-methyl-6-methoxy-1,4-benzoquinone + S-Adenosyl-L-homocysteine (R08774). Catalysed by 2-methoxy-6-polyprenyl-1,4-benzoquinol methylase: 122317873.
  L-Homocysteine <=> L-Methionine. S-Methyl-L-methionine + L-Homocysteine <=> 2 L-Methionine (R11063, EC 2.1.1.10). Catalysed by homocysteine S-methyltransferase: 122278353, 122295665, 122300779.
  UDP-N-acetylmuramoyl-L-alanyl-D-glutamyl-6-carboxy-L-lysyl-D-alanyl-D-alanine <=> Undecaprenyl-diphospho-N-acetylmuramoyl-L-alanyl-D-glutamyl-meso-2,6-diaminopimeloyl-D-alanyl-D-alanine. UDP-N-acetylmuramoyl-L-alanyl-D-glutamyl-6-carboxy-L-lysyl-D-alanyl-D-alanine + di-trans,poly-cis-Undecaprenyl phosphate <=> UMP + Undecaprenyl-diphospho-N-acetylmuramoyl-L-alanyl-D-glutamyl-meso-2,6-diaminopimeloyl-D-alanyl-D-alanine (R05630, EC 2.7.8.13). Catalysed by phospho-N-acetylmuramoyl-pentapeptide-transferase: 122277556.
  UDP-glucose <=> D-Glucose 1-phosphate. UDP-glucose + H2O <=> UMP + D-Glucose 1-phosphate (R00287, EC 3.6.1.9). Catalysed by ectonucleotide pyrophosphatase/phosphodiesterase family member 1/3: 122304374.
  Sucrose <=> D-Glucose + D-Fructose. Sucrose + H2O <=> D-Fructose + D-Glucose (R00801, EC 3.2.1.20, 3.2.1.26). Catalysed by alpha-glucosidase: 122275495, 122275496; beta-fructofuranosidase: 122279997, 122281241, 122281266, 122281791, 122289607, 122300948, 122303132.
  alpha,alpha-Trehalose <=> D-Glucose. alpha,alpha-Trehalose + H2O <=> 2 D-Glucose (R00010, EC 3.2.1.28). Catalysed by alpha,alpha-trehalase: 122281455, 122289692.
  UDP-glucose <=> Sucrose. UDP-glucose + D-Fructose <=> UDP + Sucrose (R00806, EC 2.4.1.13). Catalysed by sucrose synthase: 122296245, 122299226, 122302940, 122304228, 122306732, 122307734, 122314839.
  UDP-glucose <=> alpha,alpha'-Trehalose 6-phosphate. UDP-glucose + alpha-D-Glucose 6-phosphate <=> UDP + alpha,alpha'-Trehalose 6-phosphate (R02737, EC 2.4.1.15). Catalysed by trehalose 6-phosphate synthase/phosphatase: 122275258, 122275402, 122278918, 122280504, 122281112, 122281313, 122289714, 122309680, 122309799, 122313089, 122315188.
  alpha,alpha'-Trehalose 6-phosphate <=> alpha,alpha-Trehalose. alpha,alpha'-Trehalose 6-phosphate + H2O <=> alpha,alpha-Trehalose + Orthophosphate (R02778, EC 3.1.3.12). Catalysed by trehalose 6-phosphate phosphatase: 122281482, 122289927, 122303603, 122306852, 122307768, 122307848, 122308234, 122319175; trehalose 6-phosphate synthase/phosphatase: 122275258, 122275402, 122278918, 122280504, 122281112, 122281313, 122289714, 122309680, 122309799, 122313089, 122315188.
  Cellobiose <=> D-Glucose. Cellobiose + H2O <=> 2 D-Glucose (R00306, EC 3.2.1.21). Catalysed by beta-glucosidase: 122279255, 122282644, 122289846, 122290120, 122290749, 122290759, 122290760, 122291242, 122291545, 122292455, 122292475, 122292501, 122292999, 122293817, 122294212, 122308980, 122313343, 122313424, 122314318, 122319019; beta-glucosidase: 122278879, 122279631, 122290764, 122291260, 122291522, 122291539, 122292476, 122292740, 122293211, 122294561, 122294562; beta-glucosidase: 122276460, 122297280.
  Cellulose <=> Cellodextrin. Cellulose + H2O <=> Cellulose + Cellodextrin (R11307, EC 3.2.1.4). Catalysed by endoglucanase: 122279336, 122279338, 122281442, 122289708, 122302341, 122305254, 122307151, 122309125, 122309192, 122311022, 122314000, 122314840.
  Cellodextrin <=> Cellobiose. Cellodextrin + (n-2) H2O <=> (n-2) D-Glucose + Cellobiose (R02887, EC 3.2.1.21). Catalysed by beta-glucosidase: 122279255, 122282644, 122289846, 122290120, 122290749, 122290759, 122290760, 122291242, 122291545, 122292455, 122292475, 122292501, 122292999, 122293817, 122294212, 122308980, 122313343, 122313424, 122314318, 122319019; beta-glucosidase: 122278879, 122279631, 122290764, 122291260, 122291522, 122291539, 122292476, 122292740, 122293211, 122294561, 122294562; beta-glucosidase: 122276460, 122297280.
  Cellodextrin <=> Cellobiose (R11308, EC 3.2.1.4). Catalysed by endoglucanase: 122279336, 122279338, 122281442, 122289708, 122302341, 122305254, 122307151, 122309125, 122309192, 122311022, 122314000, 122314840.
  1,3-beta-D-Glucan <=> D-Glucose. 1,3-beta-D-Glucan + H2O <=> D-Glucose + 1,3-beta-D-Glucan (R00308, EC 3.2.1.39). Catalysed by glucan endo-1,3-beta-glucosidase 1/2/3: 122276589, 122278246, 122302903, 122307927, 122313165; glucan endo-1,3-beta-glucosidase 4: 122292302, 122294267; glucan endo-1,3-beta-glucosidase 5/6: 122298949, 122316680, 122317361, 122318878.
  beta-D-Glucoside <=> D-Glucose. beta-D-Glucoside + H2O <=> D-Glucose + ROH (R03527, EC 3.2.1.21). Catalysed by beta-glucosidase: 122279255, 122282644, 122289846, 122290120, 122290749, 122290759, 122290760, 122291242, 122291545, 122292455, 122292475, 122292501, 122292999, 122293817, 122294212, 122308980, 122313343, 122313424, 122314318, 122319019; beta-glucosidase: 122278879, 122279631, 122290764, 122291260, 122291522, 122291539, 122292476, 122292740, 122293211, 122294561, 122294562; beta-glucosidase: 122276460, 122297280.
  UDP-glucuronate <=> UDP-apiose. UDP-glucuronate <=> UDP-apiose + CO2 (R01386). Catalysed by UDP-apiose/xylose synthase: 122292613, 122294754.
  D-Glucuronolactone <=> D-Glucarate. D-Glucuronolactone + NAD+ + 2 H2O <=> D-Glucarate + NADH + H+ (R02957, EC 1.2.1.3). Catalysed by aldehyde dehydrogenase (NAD+): 122274256, 122281466, 122291245, 122295191, 122296368, 122303336, 122306131, 122307285, 122310789, 122313868; aldehyde dehydrogenase family 7 member A1: 122304268.
  (GlcNAc)3 (LFuc)1 (Man)3 (Asn)1 <=> (GlcNAc)3 (LFuc)2 (Man)3. GDP-L-fucose + G10770 <=> GDP + G05477 (R11318, EC 2.4.1.214). Catalysed by glycoprotein 3-alpha-L-fucosyltransferase: 122310550.
  (GlcNAc)4 (Man)3 (Asn)1 <=> (GlcNAc)4 (Man)3 (Xyl)1 (Asn)1. UDP-D-xylose + G00015 <=> UDP + G00179 (R06016, EC 2.4.2.38). Catalysed by glycoprotein 2-beta-D-xylosyltransferase: 122281948.
  (GlcNAc)4 (Man)3 (Xyl)1 (Asn)1 <=> (GlcNAc)4 (LFuc)1 (Man)3 (Xyl)1 (Asn)1. GDP-L-fucose + G00179 <=> GDP + G13056 (R09318, EC 2.4.1.214). Catalysed by glycoprotein 3-alpha-L-fucosyltransferase: 122310550.
  Indole-3-acetaldehyde <=> Indole-3-acetate. Indole-3-acetaldehyde + NAD+ + H2O <=> Indole-3-acetate + NADH + H+ (R02678, EC 1.2.1.3). Catalysed by aldehyde dehydrogenase (NAD+): 122274256, 122281466, 122291245, 122295191, 122296368, 122303336, 122306131, 122307285, 122310789, 122313868; aldehyde dehydrogenase family 7 member A1: 122304268.
  Indolepyruvate <=> Indole-3-acetate. Indolepyruvate + NADPH + H+ + Oxygen <=> Indole-3-acetate + NADP+ + H2O + CO2 (R10181, EC 1.14.13.168). Catalysed by indole-3-pyruvate monooxygenase: 122302981, 122303587, 122305022, 122305796, 122307873, 122307952, 122315751, 122315800, 122316877, 122318182, 122318272.
  (Indol-3-yl)acetamide <=> Indole-3-acetate. (Indol-3-yl)acetamide + H2O <=> Indole-3-acetate + Ammonia (R03096, EC 3.5.1.4). Catalysed by amidase: 122311553, 122311554, 122311555, 122311556, 122311557, 122313125, 122314086, 122315210, 122315212.
  Indolylmethylthiohydroximate <=> Indolylmethyl-desulfoglucosinolate. Indolylmethylthiohydroximate + UDP-glucose <=> Indolylmethyl-desulfoglucosinolate + UDP (R08164, EC 2.4.1.195). Catalysed by N-hydroxythioamide S-beta-glucosyltransferase: 122289639, 122308991.
  L-Tryptophan <=> Indolepyruvate. L-Tryptophan + Pyruvate <=> Indolepyruvate + L-Alanine (R10180, EC 2.6.1.99). Catalysed by L-tryptophan---pyruvate aminotransferase: 122282695, 122289610, 122311305.
  3,4-Dihydroxy-L-phenylalanine <=> L-Tyrosine. Oxygen + 2 L-Tyrosine <=> 2 3,4-Dihydroxy-L-phenylalanine (R00031, EC 1.10.3.1). Catalysed by polyphenol oxidase: 122276549, 122276550.
  3,4-Dihydroxy-L-phenylalanine <=> Dopaquinone. Oxygen + 2 3,4-Dihydroxy-L-phenylalanine <=> 2 Dopaquinone + 2 H2O (R00045, EC 1.10.3.1). Catalysed by polyphenol oxidase: 122276549, 122276550.
  3-Hydroxyanthranilate <=> Cinnavalininate. 2 3-Hydroxyanthranilate + 4 Oxygen <=> Cinnavalininate + 2 Superoxide + 2 Hydrogen peroxide + 2 H+ (R02670, EC 1.11.1.6). Catalysed by catalase: 122315684, 122315685, 122319174.
  Nicotinate D-ribonucleotide <=> Nicotinate. Nicotinate D-ribonucleotide + Diphosphate + ADP + Orthophosphate <=> Nicotinate + 5-Phospho-alpha-D-ribose 1-diphosphate + ATP + H2O + H+ (R01724, EC 6.3.4.21). Catalysed by nicotinate phosphoribosyltransferase: 122305458.
  Nicotinate D-ribonucleotide <=> Deamino-NAD+. Deamino-NAD+ + H2O <=> AMP + Nicotinate D-ribonucleotide (R03004, EC 3.6.1.22, 3.6.1.9). Catalysed by ectonucleotide pyrophosphatase/phosphodiesterase family member 1/3: 122304374; NAD+ diphosphatase: 122305113.
  Nicotinate D-ribonucleotide <=> Nicotinate D-ribonucleoside. Nicotinate D-ribonucleotide + H2O <=> Nicotinate D-ribonucleoside + Orthophosphate (R03346, EC 3.1.3.5, 3.1.3.-). Catalysed by 5'/3'-nucleotidase: 122275234, 122281228, 122300944, 122304345; pyrimidine and pyridine-specific 5'-nucleotidase: 122314786, 122319226.
  Nicotinate D-ribonucleoside <=> Nicotinate. Nicotinate D-ribonucleoside + H2O <=> Nicotinate + D-Ribose (R10046, EC 3.2.2.3). Catalysed by uridine nucleosidase: 122277637, 122278760, 122300806.
  NAD+ <=> NADP+. ATP + NAD+ <=> ADP + NADP+ (R00104, EC 2.7.1.23). Catalysed by NAD+ kinase: 122280689, 122293306, 122297332, 122299125.
  NAD+ <=> Nicotinamide. NAD+ + Histone N6-acetyl-L-lysine + H2O <=> Nicotinamide + Histone-L-lysine + O-Acetyl-ADP-ribose + H+ (R10633, EC 2.3.1.286). Catalysed by NAD-dependent protein deacetylase/lipoamidase sirtuin 4: 122307125; NAD-dependent protein deacetylase sirtuin 6: 122281619, 122290060.
  NAD+ <=> Nicotinamide. NAD+ + Protein N6-acetyl-L-lysine + H2O <=> Nicotinamide + Protein lysine + O-Acetyl-ADP-ribose + H+ (R10634, EC 2.3.1.286). Catalysed by NAD-dependent protein deacetylase/lipoamidase sirtuin 4: 122307125; NAD-dependent protein deacetylase sirtuin 6: 122281619, 122290060.
  dGDP <=> dGTP. dGTP + Pyruvate <=> dGDP + Phosphoenolpyruvate (R01858, EC 2.7.1.40). Catalysed by pyruvate kinase: 122275913, 122277893, 122279380, 122289831, 122294413, 122294780, 122296186, 122300740, 122304709, 122309221, 122310327, 122310766, 122312019, 122314451.
  dGDP <=> dGMP. ATP + dGMP <=> ADP + dGDP (R02090, EC 2.7.4.8). Catalysed by guanylate kinase: 122274489, 122277265, 122280081.
  dCDP <=> dCMP. ATP + dCMP <=> ADP + dCDP (R01665, EC 2.7.4.14). Catalysed by UMP-CMP kinase: 122292443, 122294341, 122303140.
  dCDP <=> dCMP. dCDP + H2O <=> dCMP + Orthophosphate (R01667, EC 3.6.1.12). Catalysed by dCTP diphosphatase: 122280766, 122291238, 122294812, 122303041, 122315211.
  Links Enzyme N6-(lipoyl)lysine + 4-Methyl-2-oxopentanoate and [Dihydrolipoyllysine-residue (2-methylpropanoyl)transferase] S-(3-methylbutanoyl)dihydrolipoyllysine. 4-Methyl-2-oxopentanoate + Enzyme N6-(lipoyl)lysine <=> [Dihydrolipoyllysine-residue (2-methylpropanoyl)transferase] S-(3-methylbutanoyl)dihydrolipoyllysine + CO2 (R01702, EC 1.2.4.4). Catalysed by 2-oxoisovalerate dehydrogenase E1 component subunit alpha: 122296057, 122303377, 122308251; 2-oxoisovalerate dehydrogenase E1 component subunit beta: 122291648.
  (22S)-22-Hydroxycampest-4-en-3-one <=> Campest-4-en-3-one. Campest-4-en-3-one + Oxygen + [Reduced NADPH---hemoprotein reductase] <=> (22S)-22-Hydroxycampest-4-en-3-one + [Oxidized NADPH---hemoprotein reductase] + H2O (R07452, EC 1.14.14.178). Catalysed by steroid 22S-hydroxylase: 122297006, 122307498; steroid 22S-hydroxylase: 122303891.
  22alpha-Hydroxy-5alpha-campestan-3-one <=> 5alpha-Campestan-3-one. 5alpha-Campestan-3-one + Oxygen + [Reduced NADPH---hemoprotein reductase] <=> 22alpha-Hydroxy-5alpha-campestan-3-one + [Oxidized NADPH---hemoprotein reductase] + H2O (R07453, EC 1.14.14.178). Catalysed by steroid 22S-hydroxylase: 122297006, 122307498; steroid 22S-hydroxylase: 122303891.
  5alpha-Campestan-3-one <=> Campest-4-en-3-one. Campest-4-en-3-one + NADPH + H+ <=> 5alpha-Campestan-3-one + NADP+ (R07429, EC 1.3.1.22). Catalysed by steroid 5-alpha-reductase: 122275433.
  6-Deoxoteasterone <=> 6-Deoxocathasterone. 6-Deoxocathasterone + Oxygen <=> 6-Deoxoteasterone + H2O (R07448, EC 1.14.-.-). Catalysed by 3-epi-6-deoxocathasterone 23-monooxygenase: 122317271; 3-epi-6-deoxocathasterone 23-monooxygenase: 122281481, 122300963.
  3-Dehydro-6-deoxoteasterone <=> 6-Deoxoteasterone. 6-Deoxoteasterone + [Reduced NADPH---hemoprotein reductase] + Oxygen <=> 3-Dehydro-6-deoxoteasterone + [Oxidized NADPH---hemoprotein reductase] + 2 H2O (R12965, EC 1.14.19.79). Catalysed by 3beta,22alpha-dihydroxysteroid 3-dehydrogenase: 122291997, 122301489.
  1,4-beta-D-Mannan <=> D-Mannose. 1,4-beta-D-Mannan + (n-1) H2O <=> n D-Mannose (R01332, EC 3.2.1.78). Catalysed by mannan endo-1,4-beta-mannosidase: 122275895, 122279568, 122302342, 122304001, 122308171, 122308376, 122315254, 122315842, 122316334.
  GDP-mannose <=> GDP-L-gulose (R07672, EC 5.1.3.18). Catalysed by GDP-D-mannose 3', 5'-epimerase: 122274241, 122274536, 122277832, 122282505, 122316821.
  GDP-L-gulose <=> GDP-L-galactose (R07673, EC 5.1.3.-). Catalysed by GDP-D-mannose 3', 5'-epimerase: 122274241, 122274536, 122277832, 122282505, 122316821.
  Ascorbate <=> Dehydroascorbate. Oxygen + 2 Ascorbate <=> 2 Dehydroascorbate + 2 H2O (R00068, EC 1.10.3.3). Catalysed by L-ascorbate oxidase: 122277269, 122278942, 122291556, 122294559, 122294873, 122295205.
  Ascorbate <=> Monodehydroascorbate. NAD+ + 2 Ascorbate <=> NADH + 2 Monodehydroascorbate + H+ (R00095, EC 1.6.5.4). Catalysed by monodehydroascorbate reductase (NADH): 122276624, 122279925, 122290257, 122302584.
  Ascorbate <=> Dehydroascorbate. Ascorbate + Hydrogen peroxide <=> Dehydroascorbate + 2 H2O (R00644, EC 1.11.1.11). Catalysed by L-ascorbate peroxidase: 122277817, 122292426, 122296386, 122313335, 122317412, 122318915.
  Ascorbate <=> Dehydroascorbate. Dehydroascorbate + 2 Glutathione <=> Glutathione disulfide + Ascorbate (R01108, EC 1.8.5.1). Catalysed by glutathione dehydrogenase/transferase: 122290216, 122301238, 122302890, 122308076.
  Ascorbate <=> Monodehydroascorbate. 2 Ascorbate + Hydrogen peroxide <=> 2 Monodehydroascorbate + 2 H2O (R09540, EC 1.11.1.11). Catalysed by L-ascorbate peroxidase: 122277817, 122292426, 122296386, 122313335, 122317412, 122318915.
  Formate <=> CO2. Formate + NAD+ <=> H+ + CO2 + NADH (R00519, EC 1.17.1.9). Catalysed by formate dehydrogenase: 122302575, 122306842.
  Oxalate <=> Oxalyl-CoA. ATP + Oxalate + CoA <=> AMP + Diphosphate + Oxalyl-CoA (R01558, EC 6.2.1.8). Catalysed by oxalate---CoA ligase: 122283003, 122289507, 122303245.
  4-Guanidinobutanamide <=> 4-Guanidinobutanoate. 4-Guanidinobutanamide + H2O <=> 4-Guanidinobutanoate + Ammonia (R03180, EC 3.5.1.4). Catalysed by amidase: 122311553, 122311554, 122311555, 122311556, 122311557, 122313125, 122314086, 122315210, 122315212.
  Indole <=> L-Tryptophan. L-Serine + Indole <=> L-Tryptophan + H2O (R00674, EC 4.2.1.20). Catalysed by tryptophan synthase alpha chain: 122305266; tryptophan synthase beta chain: 122275374, 122279778, 122281908, 122289531; tryptophan synthase beta chain: 122302271.
  Pyridoxal phosphate <=> Pyridoxamine phosphate. Pyridoxamine phosphate + H2O + Oxygen <=> Pyridoxal phosphate + Ammonia + Hydrogen peroxide (R00277, EC 1.4.3.5). Catalysed by pyridoxamine 5'-phosphate oxidase: 122311496.
  Pyridoxamine phosphate <=> Pyridoxamine. ATP + Pyridoxamine <=> ADP + Pyridoxamine phosphate (R02493, EC 2.7.1.35). Catalysed by pyridoxine kinase: 122302868.
  Pyridoxamine phosphate <=> Pyridoxamine. Pyridoxamine + Orthophosphate <=> Pyridoxamine phosphate + H2O (R02494, EC 3.1.3.74). Catalysed by pyridoxal phosphate phosphatase PHOSPHO2: 122281530, 122297379, 122308499.
  D-Gluconic acid <=> 6-Phospho-D-gluconate. ATP + D-Gluconic acid <=> ADP + 6-Phospho-D-gluconate (R01737, EC 2.7.1.12). Catalysed by gluconokinase: 122309097.
  O-Phospho-L-serine <=> L-Cysteine. O-Phospho-L-serine + Hydrogen sulfide <=> L-Cysteine + Orthophosphate (R07274, EC 2.5.1.47). Catalysed by cysteine synthase: 122275362, 122281174, 122300573, 122315141, 122315299, 122315300, 122315849.
  N-Formyl-4-amino-5-aminomethyl-2-methylpyrimidine <=> 4-Amino-5-aminomethyl-2-methylpyrimidine. N-Formyl-4-amino-5-aminomethyl-2-methylpyrimidine + H2O <=> 4-Amino-5-aminomethyl-2-methylpyrimidine + Formate (R11313, EC 3.5.1.-). Catalysed by formylaminopyrimidine deformylase / aminopyrimidine aminohydrolase: 122318050.
  4-Amino-5-aminomethyl-2-methylpyrimidine <=> 4-Amino-5-hydroxymethyl-2-methylpyrimidine. 4-Amino-5-aminomethyl-2-methylpyrimidine + H2O <=> 4-Amino-5-hydroxymethyl-2-methylpyrimidine + Ammonia (R09993, EC 3.5.99.-). Catalysed by formylaminopyrimidine deformylase / aminopyrimidine aminohydrolase: 122318050; thiamine phosphate phosphatase / amino-HMP aminohydrolase: 122305399, 122306086, 122315906.
  Androstenedione <=> 5alpha-Androstane-3,17-dione. 5alpha-Androstane-3,17-dione + NADP+ <=> Androstenedione + NADPH + H+ (R10242, EC 1.3.1.22). Catalysed by 3-oxo-5-alpha-steroid 4-dehydrogenase 3 / polyprenol reductase: 122309886, 122313174.
  Estrone <=> Estradiol-17beta. Estradiol-17beta + NAD+ <=> Estrone + NADH + H+ (R02352, EC 1.1.1.62). Catalysed by 17beta-estradiol 17-dehydrogenase / very-long-chain 3-oxoacyl-CoA reductase: 122294961, 122294962, 122313072, 122313542.
  Estriol <=> 16alpha-Hydroxyestrone. Estriol + NAD+ <=> 16alpha-Hydroxyestrone + NADH + H+ (R04681, EC 1.1.1.62). Catalysed by 17beta-estradiol 17-dehydrogenase / very-long-chain 3-oxoacyl-CoA reductase: 122294961, 122294962, 122313072, 122313542.
  Estriol <=> 16alpha-Hydroxyestrone. Estriol + NADP+ <=> 16alpha-Hydroxyestrone + NADPH + H+ (R04682, EC 1.1.1.62). Catalysed by 17beta-estradiol 17-dehydrogenase / very-long-chain 3-oxoacyl-CoA reductase: 122294961, 122294962, 122313072, 122313542.
  Estrone <=> Estradiol-17beta. Estradiol-17beta + NADP+ <=> Estrone + NADPH + H+ (R02353, EC 1.1.1.62). Catalysed by 17beta-estradiol 17-dehydrogenase / very-long-chain 3-oxoacyl-CoA reductase: 122294961, 122294962, 122313072, 122313542.
  Thymidine <=> dTMP. ATP + Thymidine <=> ADP + dTMP (R01567, EC 2.7.1.21). Catalysed by thymidine kinase: 122277564.
  dTMP <=> dTDP. dTDP + H2O <=> dTMP + Orthophosphate (R02092, EC 3.6.1.5). Catalysed by apyrase: 122291899, 122310705; apyrase: 122278987.
  dTDP <=> dTTP. dTTP + H2O <=> dTDP + Orthophosphate (R02095, EC 3.6.1.5). Catalysed by apyrase: 122291899, 122310705; apyrase: 122278987.
  dTTP <=> dTMP. dTTP + H2O <=> dTMP + Diphosphate (R11323, EC 3.6.1.9). Catalysed by ectonucleotide pyrophosphatase/phosphodiesterase family member 1/3: 122304374.
  Thymidine <=> dTMP. dTMP + H2O <=> Thymidine + Orthophosphate (R01569, EC 3.1.3.5, 3.1.3.89). Catalysed by 5'/3'-nucleotidase: 122275234, 122281228, 122300944, 122304345; 5'-deoxynucleotidase: 122313514, 122316996.
  8-Amino-7-oxononanoate <=> 7,8-Diaminononanoate. Spermidine + 8-Amino-7-oxononanoate <=> N-(3-Aminopropyl)-4-aminobutanal + 7,8-Diaminononanoate (R13517, EC 2.6.1.127). Catalysed by bifunctional dethiobiotin synthetase / spermidine---8-amino-7-oxononanoate transaminase: 122317059.
  7,8-Diaminononanoate <=> 8-Amino-7-(carboxyamino)nonanoate. 7,8-Diaminononanoate + CO2 <=> 8-Amino-7-(carboxyamino)nonanoate (R12933, EC 6.3.3.3). Catalysed by bifunctional dethiobiotin synthetase / spermidine---8-amino-7-oxononanoate transaminase: 122317059.
